One subsystem of coculture (iGEM-IISERP/Dry-Lab-2021), a genome-scale metabolic model of Escherichia coli str. K-12 substr. MG1655: 246 reactions and 24 genes (part 1 of 2).

1. Glycerophosphodiester phosphodiesterase (Glycerophosphocholine)
   Sn-Glycero-3-phosphocholine + H2O → H+ + Glycerol 3-phosphate + Choline  (cytosol)
   Genes: ugpQ

2. Phosphatidylglycerol synthase (n-C18:0)
   Glycerol 3-phosphate + CDP-1,2-dioctadecanoylglycerol → H+ + CMP + Phosphatidylglycerophosphate (dioctadecanoyl, n-C18:0)  (cytosol)
   Genes: pgsA

3. Phosphatidylglycerol phosphate phosphatase (n-C18:0)
   H2O + Phosphatidylglycerophosphate (dioctadecanoyl, n-C18:0) → Phosphate + Phosphatidylglycerol (dioctadecanoyl, n-C18:0)  (cytosol)
   Genes: pgpA or pgpB

4. Lysophospholipase L2 (acyltransferase, 2-acyl-glycerophosphoglycerol, n-C18:0)
   2-Acyl-sn-glycero-3-phosphoglycerol (n-C18:0) + Phosphatidylglycerol (dioctadecanoyl, n-C18:0) → Glycerophosphoglycerol + Acyl phosphatidylglycerol (n-C18:0)  (cytosol)
   Genes: pldB

5. Glycerophosphodiester phosphodiesterase (Glycerophosphoglycerol)
   Glycerophosphoglycerol + H2O → H+ + Glycerol 3-phosphate + Glycerol  (cytosol)
   Genes: ugpQ

6. Glycerol-3-phosphate acyltransferase (C14:1)
   Glycerol 3-phosphate + Cis-tetradec-7-enoyl-[acyl-carrier protein] (n-C14:1) → 1-tetradec-7-enoyl-sn-glycerol 3-phosphate + Acyl carrier protein  (cytosol)
   Genes: acpP and plsB

7. 1-tetradec-7-enoyl-sn-glycerol 3-phosphate O-acyltransferase (n-C14:1)
   Cis-tetradec-7-enoyl-[acyl-carrier protein] (n-C14:1) + 1-tetradec-7-enoyl-sn-glycerol 3-phosphate → 1,2-ditetradec-7-enoyl-sn-glycerol 3-phosphate + Acyl carrier protein  (cytosol)
   Genes: plsC

8. CDP-diacylglycerol synthetase (n-C14:1)
   H+ + 1,2-ditetradec-7-enoyl-sn-glycerol 3-phosphate + CTP → CDP-1,2-ditetradec-7-enoylglycerol + Diphosphate  (cytosol)
   Genes: cdsA

9. CDP-Diacylglycerol pyrophostatase (n-C14:1)
   CDP-1,2-ditetradec-7-enoylglycerol + H2O → 2 H+ + 1,2-ditetradec-7-enoyl-sn-glycerol 3-phosphate + CMP  (cytosol)
   Genes: cdh

10. Phosphatidate phosphatase (n-C14:1)
   1,2-ditetradec-7-enoyl-sn-glycerol 3-phosphate + H2O → Phosphate + 1,2-Diacyl-sn-glycerol (ditetradec-7-enoyl, n-C14:1)  (cytosol)
   Genes: pgpB

11. Diacylglycerol kinase (n-C14:1)
   ATP + 1,2-Diacyl-sn-glycerol (ditetradec-7-enoyl, n-C14:1) → H+ + 1,2-ditetradec-7-enoyl-sn-glycerol 3-phosphate + ADP  (cytosol)
   Genes: dgkA

12. Phosphatidylglycerol synthase (n-C14:1)
   Glycerol 3-phosphate + CDP-1,2-ditetradec-7-enoylglycerol → Phosphatidylglycerophosphate (ditetradec-7-enoyl, n-C14:1) + H+ + CMP  (cytosol)
   Genes: pgsA

13. Phosphatidylglycerol phosphate phosphatase (n-C14:1)
   Phosphatidylglycerophosphate (ditetradec-7-enoyl, n-C14:1) + H2O → Phosphate + Phosphatidylglycerol (ditetradec-7-enoyl, n-C14:1)  (cytosol)
   Genes: pgpA or pgpB

14. Lysophospholipase L2 (acyltransferase, 2-acyl-glycerophosphoglycerol, n-C14:1)
   2-Acyl-sn-glycero-3-phosphoglycerol (n-C14:1) + Phosphatidylglycerol (ditetradec-7-enoyl, n-C14:1) → Glycerophosphoglycerol + Acyl phosphatidylglycerol (n-C14:1)  (cytosol)
   Genes: pldB

15. Lysophospholipase L2 (acyltransferase, 2-acyl-glycerophosphoethanolamine, n-C14:1)
   Phosphatidylglycerol (ditetradec-7-enoyl, n-C14:1) + 2-Acyl-sn-glycero-3-phosphoethanolamine (n-C14:1) → Acyl phosphatidylglycerol (n-C14:1) + Sn-Glycero-3-phosphoethanolamine  (cytosol)
   Genes: pldB

16. Glycerophosphodiester phosphodiesterase (Glycerophosphoethanolamine)
   Sn-Glycero-3-phosphoethanolamine + H2O → H+ + Glycerol 3-phosphate + Ethanolamine  (cytosol)
   Genes: ugpQ

17. Glycerol-3-phosphate acyltransferase (C18:1)
   Glycerol 3-phosphate + Cis-octadec-11-enoyl-[acyl-carrier protein] (n-C18:1) → 1-octadec-11-enoyl-sn-glycerol 3-phosphate + Acyl carrier protein  (cytosol)
   Genes: acpP and plsB

18. 1-octadec-7-enoyl-sn-glycerol 3-phosphate O-acyltransferase (n-C18:1)
   1-octadec-11-enoyl-sn-glycerol 3-phosphate + Cis-octadec-11-enoyl-[acyl-carrier protein] (n-C18:1) → 1,2-dioctadec-11-enoyl-sn-glycerol 3-phosphate + Acyl carrier protein  (cytosol)
   Genes: plsC

19. CDP-diacylglycerol synthetase (n-C18:1)
   H+ + 1,2-dioctadec-11-enoyl-sn-glycerol 3-phosphate + CTP → Diphosphate + CDP-1,2-dioctadec-11-enoylglycerol  (cytosol)
   Genes: cdsA

20. CDP-Diacylglycerol pyrophostatase (n-C18:1)
   CDP-1,2-dioctadec-11-enoylglycerol + H2O → 2 H+ + 1,2-dioctadec-11-enoyl-sn-glycerol 3-phosphate + CMP  (cytosol)
   Genes: cdh

21. Phosphatidate phosphatase (n-C18:1)
   1,2-dioctadec-11-enoyl-sn-glycerol 3-phosphate + H2O → Phosphate + 1,2-Diacyl-sn-glycerol (dioctadec-11-enoyl, n-C18:1)  (cytosol)
   Genes: pgpB

22. Diacylglycerol kinase (n-C18:1)
   ATP + 1,2-Diacyl-sn-glycerol (dioctadec-11-enoyl, n-C18:1) → H+ + 1,2-dioctadec-11-enoyl-sn-glycerol 3-phosphate + ADP  (cytosol)
   Genes: dgkA

23. Phosphatidylglycerol synthase (n-C18:1)
   Glycerol 3-phosphate + CDP-1,2-dioctadec-11-enoylglycerol → H+ + CMP + Phosphatidylglycerophosphate (dioctadec-11-enoyl, n-C18:1)  (cytosol)
   Genes: pgsA

24. Phosphatidylglycerol phosphate phosphatase (n-C18:1)
   H2O + Phosphatidylglycerophosphate (dioctadec-11-enoyl, n-C18:1) → Phosphate + Phosphatidylglycerol (dioctadec-11-enoyl, n-C18:1)  (cytosol)
   Genes: pgpB or pgpA

25. Lysophospholipase L2 (acyltransferase, 2-acyl-glycerophosphoglycerol, n-C18:1)
   2-Acyl-sn-glycero-3-phosphoglycerol (n-C18:1) + Phosphatidylglycerol (dioctadec-11-enoyl, n-C18:1) → Glycerophosphoglycerol + Acyl phosphatidylglycerol (n-C18:1)  (cytosol)
   Genes: pldB

26. Lysophospholipase L2 (acyltransferase, 2-acyl-glycerophosphoethanolamine, n-C18:1)
   2-Acyl-sn-glycero-3-phosphoethanolamine (n-C18:1) + Phosphatidylglycerol (dioctadec-11-enoyl, n-C18:1) → Acyl phosphatidylglycerol (n-C18:1) + Sn-Glycero-3-phosphoethanolamine  (cytosol)
   Genes: pldB

27. Cyclopropane fatty acid synthase (Phosphatidylglycerol, n-C18:0)
   2 S-Adenosyl-L-methionine + Phosphatidylglycerol (dioctadec-11-enoyl, n-C18:1) → 2 H+ + 2 S-Adenosyl-L-homocysteine + Cyclopropane phosphatidylglycerol (dioctadec-11,12-cyclo-anoyl, n-C18:0 cyclo)  (cytosol)
   Genes: cfa

28. Phosphatidylserine syntase (n-C18:1)
   L-Serine + CDP-1,2-dioctadec-11-enoylglycerol → H+ + Phosphatidylserine (dioctadec-11-enoyl, n-C18:1) + CMP  (cytosol)
   Genes: pssA

29. Phosphatidylserine decarboxylase (n-C18:1)
   H+ + Phosphatidylserine (dioctadec-11-enoyl, n-C18:1) → Phosphatidylethanolamine (dioctadec-11-enoyl, n-C18:1) + CO2  (cytosol)
   Genes: psd

30. Cyclopropane fatty acid synthase (Phosphatidylethanolamine, n-C18:0)
   2 S-Adenosyl-L-methionine + Phosphatidylethanolamine (dioctadec-11-enoyl, n-C18:1) → 2 H+ + 2 S-Adenosyl-L-homocysteine + Cyclopropane phosphatidylethanolamine (dioctadec-11,12-cyclo-anoyl, n-C18:0 cyclo)  (cytosol)
   Genes: cfa

31. Glycerol-3-phosphate acyltransferase (C14:0)
   Glycerol 3-phosphate + Myristoyl-ACP (n-C14:0ACP) → 1-tetradecanoyl-sn-glycerol 3-phosphate + Acyl carrier protein  (cytosol)
   Genes: acpP and plsB

32. 1-tetradecanoyl-sn-glycerol 3-phosphate O-acyltransferase (n-C14:0)
   1-tetradecanoyl-sn-glycerol 3-phosphate + Myristoyl-ACP (n-C14:0ACP) → 1,2-ditetradecanoyl-sn-glycerol 3-phosphate + Acyl carrier protein  (cytosol)
   Genes: plsC

33. CDP-diacylglycerol synthetase (n-C14:0)
   H+ + CTP + 1,2-ditetradecanoyl-sn-glycerol 3-phosphate → CDP-1,2-ditetradecanoylglycerol + Diphosphate  (cytosol)
   Genes: cdsA

34. Phosphatidylserine syntase (n-C14:0)
   L-Serine + CDP-1,2-ditetradecanoylglycerol → H+ + Phosphatidylserine (ditetradecanoyl, n-C14:0) + CMP  (cytosol)
   Genes: pssA

35. Phosphatidylserine decarboxylase (n-C14:0)
   H+ + Phosphatidylserine (ditetradecanoyl, n-C14:0) → Phosphatidylethanolamine (ditetradecanoyl, n-C14:0) + CO2  (cytosol)
   Genes: psd

36. CDP-Diacylglycerol pyrophostatase (n-C14:0)
   CDP-1,2-ditetradecanoylglycerol + H2O → 2 H+ + 1,2-ditetradecanoyl-sn-glycerol 3-phosphate + CMP  (cytosol)
   Genes: cdh

37. Phosphatidate phosphatase (n-C14:0)
   1,2-ditetradecanoyl-sn-glycerol 3-phosphate + H2O → Phosphate + 1,2-Diacyl-sn-glycerol (ditetradecanoyl, n-C14:0)  (cytosol)
   Genes: pgpB

38. Diacylglycerol kinase (n-C14:0)
   ATP + 1,2-Diacyl-sn-glycerol (ditetradecanoyl, n-C14:0) → H+ + ADP + 1,2-ditetradecanoyl-sn-glycerol 3-phosphate  (cytosol)
   Genes: dgkA

39. Phosphatidylglycerol synthase (n-C14:0)
   Glycerol 3-phosphate + CDP-1,2-ditetradecanoylglycerol → H+ + Phosphatidylglycerophosphate (ditetradecanoyl, n-C14:0) + CMP  (cytosol)
   Genes: pgsA

40. Phosphatidylglycerol phosphate phosphatase (n-C14:0)
   Phosphatidylglycerophosphate (ditetradecanoyl, n-C14:0) + H2O → Phosphate + Phosphatidylglycerol (ditetradecanoyl, n-C14:0)  (cytosol)
   Genes: pgpA or pgpB

41. Lysophospholipase L2 (acyltransferase, 2-acyl-glycerophosphoglycerol, n-C14:0)
   2-Acyl-sn-glycero-3-phosphoglycerol (n-C14:0) + Phosphatidylglycerol (ditetradecanoyl, n-C14:0) → Glycerophosphoglycerol + Acyl phosphatidylglycerol (n-C14:0)  (cytosol)
   Genes: pldB

42. Lysophospholipase L2 (acyltransferase, 2-acyl-glycerophosphoethanolamine, n-C14:0)
   2-Acyl-sn-glycero-3-phosphoethanolamine (n-C14:0) + Phosphatidylglycerol (ditetradecanoyl, n-C14:0) → Acyl phosphatidylglycerol (n-C14:0) + Sn-Glycero-3-phosphoethanolamine  (cytosol)
   Genes: pldB

43. Glycerol-3-phosphate acyltransferase (C16:0)
   Glycerol 3-phosphate + Palmitoyl-ACP (n-C16:0ACP) → 1-hexadecanoyl-sn-glycerol 3-phosphate + Acyl carrier protein  (cytosol)
   Genes: acpP and plsB

44. 1-hexadecanoyl-sn-glycerol 3-phosphate O-acyltransferase (n-C16:0)
   1-hexadecanoyl-sn-glycerol 3-phosphate + Palmitoyl-ACP (n-C16:0ACP) → 1,2-dihexadecanoyl-sn-glycerol 3-phosphate + Acyl carrier protein  (cytosol)
   Genes: plsC

45. CDP-diacylglycerol synthetase (n-C16:0)
   1,2-dihexadecanoyl-sn-glycerol 3-phosphate + H+ + CTP → Diphosphate + CDP-1,2-dihexadecanoylglycerol  (cytosol)
   Genes: cdsA

46. CDP-Diacylglycerol pyrophostatase (n-C16:0)
   H2O + CDP-1,2-dihexadecanoylglycerol → 1,2-dihexadecanoyl-sn-glycerol 3-phosphate + 2 H+ + CMP  (cytosol)
   Genes: cdh

47. Phosphatidate phosphatase (n-C16:0)
   1,2-dihexadecanoyl-sn-glycerol 3-phosphate + H2O → Phosphate + 1,2-Diacyl-sn-glycerol (dihexadecanoyl, n-C16:0)  (cytosol)
   Genes: pgpB

48. Diacylglycerol kinase (n-C16:0)
   ATP + 1,2-Diacyl-sn-glycerol (dihexadecanoyl, n-C16:0) → 1,2-dihexadecanoyl-sn-glycerol 3-phosphate + H+ + ADP  (cytosol)
   Genes: dgkA

49. Phosphatidylglycerol synthase (n-C16:0)
   Glycerol 3-phosphate + CDP-1,2-dihexadecanoylglycerol → H+ + Phosphatidylglycerophosphate (dihexadecanoyl, n-C16:0) + CMP  (cytosol)
   Genes: pgsA

50. Phosphatidylglycerol phosphate phosphatase (n-C16:0)
   Phosphatidylglycerophosphate (dihexadecanoyl, n-C16:0) + H2O → Phosphate + Phosphatidylglycerol (dihexadecanoyl, n-C16:0)  (cytosol)
   Genes: pgpA or pgpB

51. Lysophospholipase L2 (acyltransferase, 2-acyl-glycerophosphoglycerol, n-C16:0)
   2-Acyl-sn-glycero-3-phosphoglycerol (n-C16:0) + Phosphatidylglycerol (dihexadecanoyl, n-C16:0) → Glycerophosphoglycerol + Acyl phosphatidylglycerol (n-C16:0)  (cytosol)
   Genes: pldB

52. Lysophospholipase L2 (acyltransferase, 2-acyl-glycerophosphoethanolamine, n-C16:0)
   2-Acyl-sn-glycero-3-phosphoethanolamine (n-C16:0) + Phosphatidylglycerol (dihexadecanoyl, n-C16:0) → Acyl phosphatidylglycerol (n-C16:0) + Sn-Glycero-3-phosphoethanolamine  (cytosol)
   Genes: pldB

53. Phosphatidylserine syntase (n-C16:0)
   L-Serine + CDP-1,2-dihexadecanoylglycerol → H+ + Phosphatidylserine (dihexadecanoyl, n-C16:0) + CMP  (cytosol)
   Genes: pssA

54. Phosphatidylserine decarboxylase (n-C16:0)
   H+ + Phosphatidylserine (dihexadecanoyl, n-C16:0) → Phosphatidylethanolamine (dihexadecanoyl, n-C16:0) + CO2  (cytosol)
   Genes: psd

55. Glycerol-3-phosphate acyltransferase (C16:1)
   Glycerol 3-phosphate + Cis-hexadec-9-enoyl-[acyl-carrier protein] (n-C16:1) → 1-hexadec-9-enoyl-sn-glycerol 3-phosphate + Acyl carrier protein  (cytosol)
   Genes: acpP and plsB

56. 1-hexadec-7-enoyl-sn-glycerol 3-phosphate O-acyltransferase (n-C16:1)
   Cis-hexadec-9-enoyl-[acyl-carrier protein] (n-C16:1) + 1-hexadec-9-enoyl-sn-glycerol 3-phosphate → 1,2-dihexadec-9-enoyl-sn-glycerol 3-phosphate + Acyl carrier protein  (cytosol)
   Genes: plsC

57. CDP-diacylglycerol synthetase (n-C16:1)
   H+ + CTP + 1,2-dihexadec-9-enoyl-sn-glycerol 3-phosphate → CDP-1,2-dihexadec-9-enoylglycerol + Diphosphate  (cytosol)
   Genes: cdsA

58. CDP-Diacylglycerol pyrophostatase (n-C16:1)
   CDP-1,2-dihexadec-9-enoylglycerol + H2O → 2 H+ + 1,2-dihexadec-9-enoyl-sn-glycerol 3-phosphate + CMP  (cytosol)
   Genes: cdh

59. Phosphatidate phosphatase (n-C16:1)
   1,2-dihexadec-9-enoyl-sn-glycerol 3-phosphate + H2O → Phosphate + 1,2-Diacyl-sn-glycerol (dihexadec-9-enoyl, n-C16:1)  (cytosol)
   Genes: pgpB

60. Diacylglycerol kinase (n-C16:1)
   ATP + 1,2-Diacyl-sn-glycerol (dihexadec-9-enoyl, n-C16:1) → H+ + ADP + 1,2-dihexadec-9-enoyl-sn-glycerol 3-phosphate  (cytosol)
   Genes: dgkA

61. Phosphatidylserine syntase (n-C16:1)
   CDP-1,2-dihexadec-9-enoylglycerol + L-Serine → H+ + Phosphatidylserine (dihexadec-9-enoyl, n-C16:1) + CMP  (cytosol)
   Genes: pssA

62. Phosphatidylserine decarboxylase (n-C16:1)
   H+ + Phosphatidylserine (dihexadec-9-enoyl, n-C16:1) → Phosphatidylethanolamine (dihexadec-9enoyl, n-C16:1) + CO2  (cytosol)
   Genes: psd

63. Cyclopropane fatty acid synthase (Phosphatidylethanolamine, n-C16:0)
   2 S-Adenosyl-L-methionine + Phosphatidylethanolamine (dihexadec-9enoyl, n-C16:1) → 2 H+ + Cyclopropane phosphatidylethanolamine (dihexadec-9,10-cyclo-anoyl, n-C16:0 cyclo) + 2 S-Adenosyl-L-homocysteine  (cytosol)
   Genes: cfa

64. Phosphatidylglycerol synthase (n-C16:1)
   CDP-1,2-dihexadec-9-enoylglycerol + Glycerol 3-phosphate → H+ + Phosphatidylglycerophosphate (dihexadec-9-enoyl, n-C16:1) + CMP  (cytosol)
   Genes: pgsA

65. Phosphatidylglycerol phosphate phosphatase (n-C16:1)
   Phosphatidylglycerophosphate (dihexadec-9-enoyl, n-C16:1) + H2O → Phosphatidylglycerol (dihexadec-9-enoyl, n-C16:1) + Phosphate  (cytosol)
   Genes: pgpA or pgpB

66. Lysophospholipase L2 (acyltransferase, 2-acyl-glycerophosphoglycerol, n-C16:1)
   Phosphatidylglycerol (dihexadec-9-enoyl, n-C16:1) + 2-Acyl-sn-glycero-3-phosphoglycerol (n-C16:1) → Glycerophosphoglycerol + Acyl phosphatidylglycerol (n-C16:1)  (cytosol)
   Genes: pldB

67. Cyclopropane fatty acid synthase (Phosphatidylglycerol, n-C16:0)
   Phosphatidylglycerol (dihexadec-9-enoyl, n-C16:1) + 2 S-Adenosyl-L-methionine → 2 H+ + 2 S-Adenosyl-L-homocysteine + Cyclopropane phosphatidylglycerol (dihexadec-9,10-cyclo-anoyl, n-C16:0 cyclo)  (cytosol)
   Genes: cfa

68. Lysophospholipase L2 (acyltransferase, 2-acyl-glycerophosphoethanolamine, n-C16:1)
   Phosphatidylglycerol (dihexadec-9-enoyl, n-C16:1) + 2-Acyl-sn-glycero-3-phosphoethanolamine (n-C16:1) → Acyl phosphatidylglycerol (n-C16:1) + Sn-Glycero-3-phosphoethanolamine  (cytosol)
   Genes: pldB

69. Glycerol-3-phosphate acyltransferase (C18:0)
   Glycerol 3-phosphate + Octadecanoyl-ACP (n-C18:0ACP) → 1-octadecanoyl-sn-glycerol 3-phosphate + Acyl carrier protein  (cytosol)
   Genes: acpP and plsB

70. 1-octadecanoyl-sn-glycerol 3-phosphate O-acyltransferase (n-C18:0)
   Octadecanoyl-ACP (n-C18:0ACP) + 1-octadecanoyl-sn-glycerol 3-phosphate → 1,2-dioctadecanoyl-sn-glycerol 3-phosphate + Acyl carrier protein  (cytosol)
   Genes: plsC

71. CDP-diacylglycerol synthetase (n-C18:0)
   H+ + CTP + 1,2-dioctadecanoyl-sn-glycerol 3-phosphate → CDP-1,2-dioctadecanoylglycerol + Diphosphate  (cytosol)
   Genes: cdsA

72. Phosphatidylserine syntase (n-C18:0)
   L-Serine + CDP-1,2-dioctadecanoylglycerol → H+ + Phosphatidylserine (dioctadecanoyl, n-C18:0) + CMP  (cytosol)
   Genes: pssA

73. Phosphatidylserine decarboxylase (n-C18:0)
   H+ + Phosphatidylserine (dioctadecanoyl, n-C18:0) → Phosphatidylethanolamine (dioctadecanoyl, n-C18:0) + CO2  (cytosol)
   Genes: psd

74. CDP-Diacylglycerol pyrophostatase (n-C18:0)
   CDP-1,2-dioctadecanoylglycerol + H2O → 2 H+ + 1,2-dioctadecanoyl-sn-glycerol 3-phosphate + CMP  (cytosol)
   Genes: cdh

75. Phosphatidate phosphatase (n-C18:0)
   H2O + 1,2-dioctadecanoyl-sn-glycerol 3-phosphate → Phosphate + 1,2-Diacyl-sn-glycerol (dioctadecanoyl, n-C18:0)  (cytosol)
   Genes: pgpB

76. Diacylglycerol kinase (n-C18:0)
   ATP + 1,2-Diacyl-sn-glycerol (dioctadecanoyl, n-C18:0) → H+ + ADP + 1,2-dioctadecanoyl-sn-glycerol 3-phosphate  (cytosol)
   Genes: dgkA

77. Glycerol-3-phosphate acyltransferase (C12:0)
   Glycerol 3-phosphate + Dodecanoyl-ACP (n-C12:0ACP) → 1-dodecanoyl-sn-glycerol 3-phosphate + Acyl carrier protein  (cytosol)
   Genes: acpP and plsB

78. 1-tetradecanoyl-sn-glycerol 3-phosphate O-acyltransferase (n-C12:0)
   Dodecanoyl-ACP (n-C12:0ACP) + 1-dodecanoyl-sn-glycerol 3-phosphate → 1,2-didodecanoyl-sn-glycerol 3-phosphate + Acyl carrier protein  (cytosol)
   Genes: plsC

79. Phosphatidate phosphatase (n-C12:0)
   H2O + 1,2-didodecanoyl-sn-glycerol 3-phosphate → Phosphate + 1,2-Diacyl-sn-glycerol (didodecanoyl, n-C12:0)  (cytosol)
   Genes: pgpB

80. Diacylglycerol kinase (n-C12:0)
   ATP + 1,2-Diacyl-sn-glycerol (didodecanoyl, n-C12:0) → H+ + ADP + 1,2-didodecanoyl-sn-glycerol 3-phosphate  (cytosol)
   Genes: dgkA

81. CDP-diacylglycerol synthetase (n-C12:0)
   H+ + CTP + 1,2-didodecanoyl-sn-glycerol 3-phosphate → CDP-1,2-didodecanoylglycerol + Diphosphate  (cytosol)
   Genes: cdsA

82. Phosphatidylglycerol synthase (n-C12:0)
   CDP-1,2-didodecanoylglycerol + Glycerol 3-phosphate → H+ + CMP + Phosphatidylglycerophosphate (didodecanoyl, n-C12:0)  (cytosol)
   Genes: pgsA

83. Phosphatidylglycerol phosphate phosphatase (n-C14:0)
   H2O + Phosphatidylglycerophosphate (didodecanoyl, n-C12:0) → Phosphate + Phosphatidylglycerol (didodecanoyl, n-C12:0)  (cytosol)
   Genes: pgpA or pgpB

84. Lysophospholipase L2 (acyltransferase, 2-acyl-glycerophosphoglycerol, n-C12:0)
   2-Acyl-sn-glycero-3-phosphoglycerol (n-C12:0) + Phosphatidylglycerol (didodecanoyl, n-C12:0) → Glycerophosphoglycerol + Acyl phosphatidylglycerol (n-C12:0)  (cytosol)
   Genes: pldB

85. Lysophospholipase L2 (acyltransferase, 2-acyl-glycerophosphoethanolamine, n-C12:0)
   2-Acyl-sn-glycero-3-phosphoethanolamine (n-C12:0) + Phosphatidylglycerol (didodecanoyl, n-C12:0) → Acyl phosphatidylglycerol (n-C12:0) + Sn-Glycero-3-phosphoethanolamine  (cytosol)
   Genes: pldB

86. CDP-Diacylglycerol pyrophostatase (n-C12:0)
   CDP-1,2-didodecanoylglycerol + H2O → 2 H+ + 1,2-didodecanoyl-sn-glycerol 3-phosphate + CMP  (cytosol)
   Genes: cdh

87. Phosphatidylserine syntase (n-C12:0)
   CDP-1,2-didodecanoylglycerol + L-Serine → H+ + Phosphatidylserine (didodecanoyl, n-C12:0) + CMP  (cytosol)
   Genes: pssA

88. Phosphatidylserine decarboxylase (n-C12:0)
   H+ + Phosphatidylserine (didodecanoyl, n-C12:0) → Phosphatidylethanolamine (didodecanoyl, n-C12:0) + CO2  (cytosol)
   Genes: psd

89. Acyl-phosphate:glycerol-3-phosphate acyltransferase (C14:0)
   Glycerol 3-phosphate + Tetradecanoyl-phosphate (n-C14:0) → H+ + Phosphate + 1-tetradecanoyl-sn-glycerol 3-phosphate  (cytosol)
   Genes: plsY

90. Acyl-phosphate:glycerol-3-phosphate acyltransferase (C14:1)
   Glycerol 3-phosphate + Tetradecanoyl-phosphate (n-C14:1) → H+ + Phosphate + 1-tetradec-7-enoyl-sn-glycerol 3-phosphate  (cytosol)
   Genes: plsY

91. Acyl-phosphate:glycerol-3-phosphate acyltransferase (C18:1)
   Glycerol 3-phosphate + Octadecanoyl-phosphate (n-C18:1) → 1-octadec-11-enoyl-sn-glycerol 3-phosphate + H+ + Phosphate  (cytosol)
   Genes: plsY

92. Acyl-phosphate:glycerol-3-phosphate acyltransferase (C16:0)
   Glycerol 3-phosphate + Hexadecanoyl-phosphate (n-C16:0) → H+ + 1-hexadecanoyl-sn-glycerol 3-phosphate + Phosphate  (cytosol)
   Genes: plsY

93. Acyl-phosphate:glycerol-3-phosphate acyltransferase (C16:1)
   Glycerol 3-phosphate + Hexadecanoyl-phosphate (n-C16:1) → H+ + Phosphate + 1-hexadec-9-enoyl-sn-glycerol 3-phosphate  (cytosol)
   Genes: plsY

94. Acyl-phosphate:glycerol-3-phosphate acyltransferase (C18:0)
   Glycerol 3-phosphate + Octadecanoyl-phosphate (n-C18:0) → H+ + Phosphate + 1-octadecanoyl-sn-glycerol 3-phosphate  (cytosol)
   Genes: plsY

95. Acyl-phosphate:glycerol-3-phosphate acyltransferase (C12:0)
   Glycerol 3-phosphate + Dodecanoly-phosphate (n-C12:0) → H+ + Phosphate + 1-dodecanoyl-sn-glycerol 3-phosphate  (cytosol)
   Genes: plsY

96. Phosphatidylserine syntase (n-C14:1)
   L-Serine + CDP-1,2-ditetradec-7-enoylglycerol → H+ + CMP + Phosphatidylserine (ditetradec-7-enoyl, n-C14:1)  (cytosol)
   Genes: pssA

97. Phosphatidylserine decarboxylase (n-C14:1)
   H+ + Phosphatidylserine (ditetradec-7-enoyl, n-C14:1) → Phosphatidylethanolamine (ditetradec-7-enoyl, n-C14:1) + CO2  (cytosol)
   Genes: psd

98. Lysophospholipase L2 (acyltransferase, 2-acyl-glycerophosphoethanolamine, n-C18:0)
   Phosphatidylglycerol (dioctadecanoyl, n-C18:0) + 2-Acyl-sn-glycero-3-phosphoethanolamine (n-C18:0) → Sn-Glycero-3-phosphoethanolamine + Acyl phosphatidylglycerol (n-C18:0)  (cytosol)
   Genes: pldB

99. Glycerophosphodiester phosphodiesterase (Glycerophosphoinositol)
   H2O + Sn-Glycero-3-phospho-1-inositol → H+ + Glycerol 3-phosphate + Myo-Inositol  (cytosol)
   Genes: ugpQ

100. Glycerophosphodiester phosphodiesterase (Glycerophosphocholine)
   H2O + Sn-Glycero-3-phosphocholine → H+ + Choline + Glycerol 3-phosphate  (periplasm)
   Genes: glpQ

101. Glycerophosphodiester phosphodiesterase (Glycerophosphoinositol)
   H2O + Sn-Glycero-3-phospho-1-inositol → H+ + Myo-Inositol + Glycerol 3-phosphate  (periplasm)
   Genes: glpQ

102. Glycerophosphodiester phosphodiesterase (Glycerophosphoserine)
   H2O + Glycerophosphoserine → H+ + L-Serine + Glycerol 3-phosphate  (periplasm)
   Genes: glpQ

103. Phospholipase A1 (phosphatidylethanolamine, n-C14:0) (periplasm)
   Phosphatidylethanolamine (ditetradecanoyl, n-C14:0) + H2O → 2-Acyl-sn-glycero-3-phosphoethanolamine (n-C14:0) + H+ + Tetradecanoate (n-C14:0)  (periplasm)
   Genes: pldA

104. Lysophospholipase L2 (2-acylglycerophosphoethanolamine, n-C14:0)
   2-Acyl-sn-glycero-3-phosphoethanolamine (n-C14:0) + H2O → H+ + Tetradecanoate (n-C14:0) + Sn-Glycero-3-phosphoethanolamine  (cytosol)
   Genes: pldB

105. 2-acyl-glycerophospho-ethanolamine acyltransferase (n-C14:0)
   2-Acyl-sn-glycero-3-phosphoethanolamine (n-C14:0) + ATP + Tetradecanoate (n-C14:0) → Diphosphate + Phosphatidylethanolamine (ditetradecanoyl, n-C14:0) + AMP  (cytosol)
   Genes: aas

106. 2-acyl-glycerophospho-glycerol acyltransferase (n-C14:0)
   ATP + Tetradecanoate (n-C14:0) + 2-Acyl-sn-glycero-3-phosphoglycerol (n-C14:0) → Diphosphate + AMP + Phosphatidylglycerol (ditetradecanoyl, n-C14:0)  (cytosol)
   Genes: aas

107. Phospholipase A1 (phosphatidylethanolamine, n-C16:0) (periplasm)
   H2O + Phosphatidylethanolamine (dihexadecanoyl, n-C16:0) → Hexadecanoate (n-C16:0) + H+ + 2-Acyl-sn-glycero-3-phosphoethanolamine (n-C16:0)  (periplasm)
   Genes: pldA

108. Phospholipase A1 (phosphatidylethanolamine, n-C16:1) (periplasm)
   H2O + Phosphatidylethanolamine (dihexadec-9enoyl, n-C16:1) → H+ + 2-Acyl-sn-glycero-3-phosphoethanolamine (n-C16:1) + Hexadecenoate (n-C16:1)  (periplasm)
   Genes: pldA

109. Lysophospholipase L2 (2-acylglycerophosphoethanolamine, n-C18:0)
   H2O + 2-Acyl-sn-glycero-3-phosphoethanolamine (n-C18:0) → H+ + Octadecanoate (n-C18:0) + Sn-Glycero-3-phosphoethanolamine  (cytosol)
   Genes: pldB

110. 2-acyl-glycerophospho-glycerol acyltransferase (n-C18:0)
   Octadecanoate (n-C18:0) + 2-Acyl-sn-glycero-3-phosphoglycerol (n-C18:0) + ATP → Diphosphate + Phosphatidylglycerol (dioctadecanoyl, n-C18:0) + AMP  (cytosol)
   Genes: aas

111. 2-acyl-glycerophospho-ethanolamine acyltransferase (n-C18:0)
   Octadecanoate (n-C18:0) + ATP + 2-Acyl-sn-glycero-3-phosphoethanolamine (n-C18:0) → Diphosphate + Phosphatidylethanolamine (dioctadecanoyl, n-C18:0) + AMP  (cytosol)
   Genes: aas

112. Lysophospholipase L2 (2-acylglycerophosphoglycerol, n-C16:1)
   H2O + 2-Acyl-sn-glycero-3-phosphoglycerol (n-C16:1) → Glycerophosphoglycerol + H+ + Hexadecenoate (n-C16:1)  (cytosol)
   Genes: pldB

113. 2-acyl-glycerophospho-ethanolamine acyltransferase (n-C16:1)
   Hexadecenoate (n-C16:1) + ATP + 2-Acyl-sn-glycero-3-phosphoethanolamine (n-C16:1) → Diphosphate + Phosphatidylethanolamine (dihexadec-9enoyl, n-C16:1) + AMP  (cytosol)
   Genes: aas

114. 2-acyl-glycerophospho-glycerol acyltransferase (n-C16:1)
   Hexadecenoate (n-C16:1) + ATP + 2-Acyl-sn-glycero-3-phosphoglycerol (n-C16:1) → Phosphatidylglycerol (dihexadec-9-enoyl, n-C16:1) + Diphosphate + AMP  (cytosol)
   Genes: aas

115. Lysophospholipase L2 (2-acylglycerophosphoglycerol, n-C18:1)
   2-Acyl-sn-glycero-3-phosphoglycerol (n-C18:1) + H2O → Glycerophosphoglycerol + H+ + Octadecenoate (n-C18:1)  (cytosol)
   Genes: pldB

116. 2-acyl-glycerophospho-glycerol acyltransferase (n-C18:1)
   Octadecenoate (n-C18:1) + ATP + 2-Acyl-sn-glycero-3-phosphoglycerol (n-C18:1) → Diphosphate + Phosphatidylglycerol (dioctadec-11-enoyl, n-C18:1) + AMP  (cytosol)
   Genes: aas

117. 2-acyl-glycerophospho-ethanolamine acyltransferase (n-C18:1)
   Octadecenoate (n-C18:1) + ATP + 2-Acyl-sn-glycero-3-phosphoethanolamine (n-C18:1) → Phosphatidylethanolamine (dioctadec-11-enoyl, n-C18:1) + Diphosphate + AMP  (cytosol)
   Genes: aas

118. Lysophospholipase L2 (2-acylglycerophosphoethanolamine, n-C14:1)
   H2O + 2-Acyl-sn-glycero-3-phosphoethanolamine (n-C14:1) → H+ + Sn-Glycero-3-phosphoethanolamine + Tetradecenoate (n-C14:1)  (cytosol)
   Genes: pldB

119. 2-acyl-glycerophospho-ethanolamine acyltransferase (n-C14:1)
   ATP + Tetradecenoate (n-C14:1) + 2-Acyl-sn-glycero-3-phosphoethanolamine (n-C14:1) → Phosphatidylethanolamine (ditetradec-7-enoyl, n-C14:1) + Diphosphate + AMP  (cytosol)
   Genes: aas

120. 2-acyl-glycerophospho-glycerol acyltransferase (n-C14:1)
   ATP + 2-Acyl-sn-glycero-3-phosphoglycerol (n-C14:1) + Tetradecenoate (n-C14:1) → Diphosphate + Phosphatidylglycerol (ditetradec-7-enoyl, n-C14:1) + AMP  (cytosol)
   Genes: aas

121. Lysophospholipase L2 (2-acylglycerophosphoethanolamine, n-C16:1)
   H2O + 2-Acyl-sn-glycero-3-phosphoethanolamine (n-C16:1) → H+ + Hexadecenoate (n-C16:1) + Sn-Glycero-3-phosphoethanolamine  (cytosol)
   Genes: pldB

122. Lysophospholipase L2 (2-acylglycerophosphoethanolamine, n-C18:1)
   H2O + 2-Acyl-sn-glycero-3-phosphoethanolamine (n-C18:1) → H+ + Octadecenoate (n-C18:1) + Sn-Glycero-3-phosphoethanolamine  (cytosol)
   Genes: pldB

123. Lysophospholipase L2 (2-acylglycerophosphoglycerol, n-C18:0)
   2-Acyl-sn-glycero-3-phosphoglycerol (n-C18:0) + H2O → Glycerophosphoglycerol + H+ + Octadecanoate (n-C18:0)  (cytosol)
   Genes: pldB

Subsystem: Glycerophospholipid Metabolism